XR_BF (itsamit/BovineGut): Drug metabolism - cytochrome P450
Organism: an organism or community that the file does not name
3 reactions and 2 genes.
The model file names no subsystems; reactions are grouped by the subsystem or pathway that their identifiers have in BiGG, VMH, KEGG or MetaCyc, so a group may be only a fragment of its pathway.

1. 4-hydroxy-5-phenyltetrahydro-1,3-oxazin-2-one:NAD+ oxidoreductase (rxn11838_c0bf), EC 1.1.1.1
   4-Hydroxy-5-phenyltetrahydro-1,3-oxazin-2-one + NAD <=> 5-Phenyl-1,3-oxazinane-2,4-dione + NADH + H+  (c0bf)
   Genes: fig|6666666.1032887.peg.3597 or fig|6666666.1032887.peg.578

2. alcophosphamide:NAD+ oxidoreductase (rxn11809_c0bf), EC 1.1.1.1
   Aldophosphamide + NADH + H+ <=> Alcophosphamide + NAD  (c0bf)
   Genes: fig|6666666.1032887.peg.578 or fig|6666666.1032887.peg.3597

3. 2-phenyl-1,3-propanediol monocarbamate:NAD+ oxidoreductase (rxn11834_c0bf), EC 1.1.1.1
   2-Phenyl-1,3-propanediol monocarbamate + NAD <=> 3-Carbamoyl-2-phenylpropionaldehyde + NADH + H+  (c0bf)
   Genes: fig|6666666.1032887.peg.578 or fig|6666666.1032887.peg.3597

Genes: fig|6666666.1032887.peg.3597, fig|6666666.1032887.peg.578